Exchange and demand reactions in Chromohalobacter israelensis DSM 3043
Subsystem of KBase model GCF_000055785.1, a genome-scale metabolic model of Chromohalobacter israelensis DSM 3043. It holds 81 reactions.

Boundary reactions, extracellular space, leaves the system: Arsenate; CO2; Butyro-betaine; Succinate; L-Proline; Vitamin B12r; Fumarate; Butyrate; ARSENOBETAINE; Amylotriose; Glycerol-3-phosphate; Thyminose; BET; Thiamin; L-Lysine; D-Methionine; Salicin; L-Isoleucine; Ferrichrome; Dulcose; Sorbitol; Cytosine; D-Mannose; Hg2+; D-Mannitol; Sucrose; L-Lactate; Maltose; ocdca; HYXN; L-methionine R-oxide; Uracil; Palmitate; Ursin; Acetoacetate; Xylose; D-Galactonate; Choline; L-Leucine; Spermidine; Maltohexaose; 4-Hydroxy-benzylalcohol; crotonobetaine; D-Ribose; L-Valine; Cd2+; Arsenite; Cbl; Myristic acid; L-Methionine S-oxide; GLUM; PPi; Putrescine; Pb; N-Acetyl-D-glucosamine; L-Arabinose; L-Methionine; PAN; TRHL; Vitamin B12; D-Fructose; Allantoin.

Boundary reactions, extracellular space, both ways: Co2+; Mg; Mn2+; Zn2+; Cl-; fe3; D-Glucose; NH3; Na+; Phosphate; Ca2+; K+; O2; H+; H2O; Cu2+; Sulfate.

Boundary reactions, cytosol, leaves the system: S-Adenosyl-4-methylthio-2-oxobutanoate; Biomass.